Gut microbiome atlas model msp_0884: Reactions with no subsystem (part 3 of 3)
Organism: Veillonella atypica (metagenomic species pangenome msp_0884)
450 reactions.

- NADH + H+ + trans-3-cis-11-vacceoyl-[acyl-carrier protein] -> NAD + Octadecenoyl-ACP in the cytosol. enoyl-[acyl-carrier-protein] reductase (NADH) (n-C18:1) (EC 1.3.1.9), no gene assigned.
- ATP + CoA + H+ + Decanoate -> PPi + AMP + Decanoyl-CoA in the cytosol. fatty-acid-CoA ligase (decanoate transport via vectoral Co-A coupling) (EC 6.2.1.3), no gene assigned.
- ATP + CoA + H+ + Hexanoate -> PPi + AMP + Hexanoyl-CoA in the cytosol. fatty-acid-CoA ligase (hexanoate transport via vectoral Co-A coupling) (EC 6.2.1.3), no gene assigned.
- ATP + CoA + H+ + octanoate -> PPi + AMP + Octanoyl-CoA in the cytosol. fatty-acid-CoA ligase (octanoate transport via vectoral Co-A coupling) (EC 6.2.1.3), no gene assigned.
- H2O + Glycerophosphoserine -> L-Serine + Glycerol-3-phosphate in the cytosol. Glycerophosphodiester phosphodiesterase (Glycerophosphoserine) (EC 3.1.4.46), no gene assigned.
- H2O + 1-Acyl-sn-glycero-3-phosphoethanolamine dodecanoyl -> H+ + Glycerophosphoethanolamine + ddca in the cytosol. Lysophospholipase L1 (2-acylglycerophosphoethanolamine, n-C12:0) (periplasm) (EC 3.1.1.5), no gene assigned.
- H2O + 1-Acyl-sn-glycero-3-phosphoethanolamine tetradecanoyl -> H+ + Glycerophosphoethanolamine + Myristic acid in the cytosol. Lysophospholipase L1 (2-acylglycerophosphoethanolamine, n-C14:0) (periplasm) (EC 3.1.1.5), no gene assigned.
- H2O + 1-Acyl-sn-glycero-3-phosphoethanolamine tetradec-7-enoyl -> H+ + Glycerophosphoethanolamine + tetradecenoate in the cytosol. Lysophospholipase L1 (2-acylglycerophosphoethanolamine, n-C14:1) (periplasm) (EC 3.1.1.5), no gene assigned.
- H2O + 1-Acyl-sn-glycero-3-phosphoethanolamine hexadecanoyl -> H+ + Palmitate + Glycerophosphoethanolamine in the cytosol. Lysophospholipase L1 (2-acylglycerophosphoethanolamine, n-C16:0) (periplasm) (EC 3.1.1.5), no gene assigned.
- H2O + 1-Acyl-sn-glycero-3-phosphoethanolamine hexadec-9-enoyl -> H+ + Glycerophosphoethanolamine + hexadecenoate in the cytosol. Lysophospholipase L1 (2-acylglycerophosphoethanolamine, n-C16:1) (periplasm) (EC 3.1.1.5), no gene assigned.
- H2O + H+ + L-2-Lysophosphatidylethanolamine -> Glycerophosphoethanolamine + ocdca in the cytosol. Lysophospholipase L1 (2-acylglycerophosphoethanolamine, n-C18:0) (periplasm) (EC 3.1.1.5), no gene assigned.
- H2O + L-2-Lysophosphatidylethanolamine -> H+ + Glycerophosphoethanolamine + octadecenoate in the cytosol. Lysophospholipase L1 (2-acylglycerophosphoethanolamine, n-C18:1) (periplasm) (EC 3.1.1.5), no gene assigned.
- H2O + 1-Acyl-sn-glycero-3-phosphoglycerol dodecanoyl -> H+ + ddca + Glycerophosphoglycerol in the cytosol. Lysophospholipase L1 (2-acylglycerophosphoglycerol, n-C12:0) (periplasm) (EC 3.1.1.5), no gene assigned.
- H2O + Glycerophosphoglycerol -> Glycerol-3-phosphate + Glycerol in the cytosol. Glycerophosphodiester phosphodiesterase (Glycerophosphoglycerol) (EC 3.1.4.46), no gene assigned.
- H2O + 1-Acyl-sn-glycero-3-phosphoglycerol tetradecanoyl -> H+ + Glycerophosphoglycerol + Myristic acid in the cytosol. Lysophospholipase L1 (2-acylglycerophosphoglycerol, n-C14:0) (periplasm) (EC 3.1.1.5), no gene assigned.
- H2O + 1-Acyl-sn-glycero-3-phosphoglycerol tetradec-7-enoyl -> H+ + Glycerophosphoglycerol + tetradecenoate in the cytosol. Lysophospholipase L1 (2-acylglycerophosphoglycerol, n-C14:1) (periplasm) (EC 3.1.1.5), no gene assigned.
- H2O + 1-Acyl-sn-glycero-3-phosphoglycerol hexadecanoyl -> H+ + Palmitate + Glycerophosphoglycerol in the cytosol. Lysophospholipase L1 (2-acylglycerophosphoglycerol, n-C16:0) (periplasm) (EC 3.1.1.5), no gene assigned.
- H2O + 1-Acyl-sn-glycero-3-phosphoglycerol hexadec-9-enoyl -> H+ + Glycerophosphoglycerol + hexadecenoate in the cytosol. Lysophospholipase L1 (2-acylglycerophosphoglycerol, n-C16:1) (periplasm) (EC 3.1.1.5), no gene assigned.
- H2O + 1-Acyl-sn-glycero-3-phosphoglycerol octadecanoyl -> H+ + ocdca + Glycerophosphoglycerol in the cytosol. Lysophospholipase L1 (2-acylglycerophosphoglycerol, n-C18:0) (periplasm) (EC 3.1.1.5), no gene assigned.
- H2O + 1-Acyl-sn-glycero-3-phosphoglycerol octadec-11-enoyl -> H+ + Glycerophosphoglycerol + octadecenoate in the cytosol. Lysophospholipase L1 (2-acylglycerophosphoglycerol, n-C18:1) (periplasm) (EC 3.1.1.5), no gene assigned.
- H2O + 2-dodecanoyl-sn-glycerol 3-phosphate -> H+ + Glycerol-3-phosphate + ddca in the cytosol. Lysophospholipase L2 (2-acylglycerophosphotidate, n-C12:0) (EC 3.1.1.5), no gene assigned.
- H2O + 2-tetradecanoyl-sn-glycerol 3-phosphate -> H+ + Glycerol-3-phosphate + Myristic acid in the cytosol. Lysophospholipase L2 (2-acylglycerophosphotidate, n-C14:0) (EC 3.1.1.5), no gene assigned.
- H2O + 2-tetradec-7-enoyl-sn-glycerol 3-phosphate -> H+ + Glycerol-3-phosphate + tetradecenoate in the cytosol. Lysophospholipase L2 (2-acylglycerophosphotidate, n-C14:1) (EC 3.1.1.5), no gene assigned.
- H2O + 2-hexadecanoyl-sn-glycerol 3-phosphate -> H+ + Glycerol-3-phosphate + Palmitate in the cytosol. Lysophospholipase L2 (2-acylglycerophosphotidate, n-C16:0) (EC 3.1.1.5), no gene assigned.
- H2O + 2-hexadec-9-enoyl-sn-glycerol 3-phosphate -> H+ + Glycerol-3-phosphate + hexadecenoate in the cytosol. Lysophospholipase L2 (2-acylglycerophosphotidate, n-C16:1) (EC 3.1.1.5), no gene assigned.
- H2O + 2-octadecanoyl-sn-glycerol 3-phosphate -> H+ + Glycerol-3-phosphate + ocdca in the cytosol. Lysophospholipase L2 (2-acylglycerophosphotidate, n-C18:0) (EC 3.1.1.5), no gene assigned.
- H2O + 2-octadec-11-enoyl-sn-glycerol 3-phosphate -> H+ + Glycerol-3-phosphate + octadecenoate in the cytosol. Lysophospholipase L2 (2-acylglycerophosphotidate, n-C18:1) (EC 3.1.1.5), no gene assigned.
- H2O + 2-Acyl-sn-glycero-3-phosphoethanolamine dodecanoyl -> H+ + Glycerophosphoethanolamine + ddca in the cytosol. Lysophospholipase L2 (2-acylglycerophosphoethanolamine, n-C12:0) (EC 3.1.1.5), no gene assigned.
- H2O + 2-Acyl-sn-glycero-3-phosphoethanolamine tetradecanoyl -> H+ + Glycerophosphoethanolamine + Myristic acid in the cytosol. Lysophospholipase L2 (2-acylglycerophosphoethanolamine, n-C14:0) (EC 3.1.1.5), no gene assigned.
- H2O + 2-Acyl-sn-glycero-3-phosphoethanolamine tetradec-7-enoyl -> H+ + Glycerophosphoethanolamine + tetradecenoate in the cytosol. Lysophospholipase L2 (2-acylglycerophosphoethanolamine, n-C14:1) (EC 3.1.1.5), no gene assigned.
- H2O + 2-Acyl-sn-glycero-3-phosphoethanolamine (n-C16:0) -> H+ + Palmitate + Glycerophosphoethanolamine in the cytosol. Lysophospholipase L2 (2-acylglycerophosphoethanolamine, n-C16:0) (EC 3.1.1.5), no gene assigned.
- H2O + 2-Acyl-sn-glycero-3-phosphoethanolamine hexadec-9-enoyl -> H+ + Glycerophosphoethanolamine + hexadecenoate in the cytosol. Lysophospholipase L2 (2-acylglycerophosphoethanolamine, n-C16:1) (EC 3.1.1.5), no gene assigned.
- H2O + 2-Acyl-sn-glycero-3-phosphoethanolamine (n-C18:0) -> H+ + Glycerophosphoethanolamine + ocdca in the cytosol. Lysophospholipase L2 (2-acylglycerophosphoethanolamine, n-C18:0) (EC 3.1.1.5), no gene assigned.
- H2O + 2-Acyl-sn-glycero-3-phosphoethanolamine octadec-11-enoyl -> H+ + Glycerophosphoethanolamine + octadecenoate in the cytosol. Lysophospholipase L2 (2-acylglycerophosphoethanolamine, n-C18:1) (EC 3.1.1.5), no gene assigned.
- H2O + 2-Acyl-sn-glycero-3-phosphoglycerol dodecanoyl -> H+ + ddca + Glycerophosphoglycerol in the cytosol. Lysophospholipase L2 (2-acylglycerophosphoglycerol, n-C12:0) (EC 3.1.1.5), no gene assigned.
- H2O + 2-Acyl-sn-glycero-3-phosphoglycerol tetradecanoyl -> H+ + Glycerophosphoglycerol + Myristic acid in the cytosol. Lysophospholipase L2 (2-acylglycerophosphoglycerol, n-C14:0) (EC 3.1.1.5), no gene assigned.
- H2O + 2-Acyl-sn-glycero-3-phosphoglycerol tetradec-7-enoyl -> H+ + Glycerophosphoglycerol + tetradecenoate in the cytosol. Lysophospholipase L2 (2-acylglycerophosphoglycerol, n-C14:1) (EC 3.1.1.5), no gene assigned.
- H2O + 2-Acyl-sn-glycero-3-phosphoglycerol hexadecanoyl -> H+ + Palmitate + Glycerophosphoglycerol in the cytosol. Lysophospholipase L2 (2-acylglycerophosphoglycerol, n-C16:0) (EC 3.1.1.5), no gene assigned.
- H2O + 2-Acyl-sn-glycero-3-phosphoglycerol hexadec-9-enoyl -> H+ + Glycerophosphoglycerol + hexadecenoate in the cytosol. Lysophospholipase L2 (2-acylglycerophosphoglycerol, n-C16:1) (EC 3.1.1.5), no gene assigned.
- H2O + 2-Acyl-sn-glycero-3-phosphoglycerol octadecanoyl -> H+ + ocdca + Glycerophosphoglycerol in the cytosol. Lysophospholipase L2 (2-acylglycerophosphoglycerol, n-C18:0) (EC 3.1.1.5), no gene assigned.
- H2O + 2-Acyl-sn-glycero-3-phosphoglycerol octadec-11-enoyl -> H+ + Glycerophosphoglycerol + octadecenoate in the cytosol. Lysophospholipase L2 (2-acylglycerophosphoglycerol, n-C18:1) (EC 3.1.1.5), no gene assigned.
- ATP + L-Lysine + H+ + tRNA(Lys) -> PPi + AMP + L-Lysine-tRNA (Lys) in the cytosol. Lysyl-tRNA synthetase (EC 6.1.1.6), no gene assigned.
- H2O + two disacharide linked murein units, pentapeptide crosslinked tetrapeptide (A2pm->D-ala) (middle of chain) <-> Ala-Ala + two disacharide linked murein units, tripeptide crosslinked tetrapeptide (A2pm->D-ala) (middle of chain) in the cytosol. murein L,D-carboxypeptidase (murein5px4p) (periplasm) (EC 3.4.17.13), no gene assigned.
- H2O + two linked disacharide pentapeptide murein units (uncrosslinked, middle of chain) <-> Ala-Ala + two linked disacharide pentapeptide and tripeptide murein units (uncrosslinked, middle of chain) in the cytosol. murein L,D-carboxypeptidase (murein5p5p) (periplasm) (EC 3.4.17.13), no gene assigned.
- H2O + two disacharide linked murein units, pentapeptide corsslinked tripeptide (A2pm->A2pm) (middle of chain) <-> Ala-Ala + two disacharide linked murein units, tripeptide crosslinked tripeptide (A2pm->A2pm) (middle of chain) in the cytosol. murein L,D-carboxypeptidase (murein5px3p) (periplasm) (EC 3.4.17.13), no gene assigned.
- H2O + dIMP -> Phosphate + H+ + Deoxyinosine in the cytosol. 5'-nucleotidase (dIMP) (EC 3.1.3.5), no gene assigned.
- H2O + GTP -> H+ + Guanosine + Triphosphate in the cytosol. Nucleoside triphosphate tripolyhydrolase (EC 3.1.5.1), no gene assigned.
- H2O + Phosphatidylglycerophosphate didodecanoyl -> Phosphate + H+ + Phosphatidylglycerol didodecanoyl in the cytosol. phosphatidylglycerol phosphate phosphatase (n-C14:0) (EC 3.1.3.27), no gene assigned.
- H2O + Phosphatidylglycerophosphate ditetradecanoyl -> Phosphate + H+ + Phosphatidylglycerol ditetradecanoyl in the cytosol. phosphatidylglycerol phosphate phosphatase (n-C14:0) (EC 3.1.3.27), no gene assigned.
- H2O + Phosphatidylglycerophosphate ditetradec-7-enoyl -> Phosphate + H+ + Phosphatidylglycerol ditetradec-7-enoyl in the cytosol. phosphatidylglycerol phosphate phosphatase (n-C14:1) (EC 3.1.3.27), no gene assigned.
- H2O + Phosphatidylglycerophosphate dihexadecanoyl -> Phosphate + H+ + Phosphatidylglycerol dihexadecanoyl in the cytosol. phosphatidylglycerol phosphate phosphatase (n-C16:0) (EC 3.1.3.27), no gene assigned.
- H2O + Phosphatidylglycerophosphate dihexadec-9-enoyl -> Phosphate + H+ + Phosphatidylglycerol dihexadec-9-enoyl in the cytosol. phosphatidylglycerol phosphate phosphatase (n-C16:1) (EC 3.1.3.27), no gene assigned.
- 2 S-Adenosyl-L-methionine + Phosphatidylglycerol dihexadec-9-enoyl -> 2 S-Adenosyl-homocysteine + 2 H+ + cyclopropane phosphatidylglycerol dihexadec-9,10-cyclo-anoyl in the cytosol. cyclopropane fatty acid synthase (Phosphatidylglycerol, n-C16:0) (EC 2.1.1.79), no gene assigned.
- H2O + Phosphatidylglycerophosphate dioctadecanoyl -> Phosphate + H+ + Phosphatidylglycerol dioctadecanoyl in the cytosol. phosphatidylglycerol phosphate phosphatase (n-C18:0) (EC 3.1.3.27), no gene assigned.
- H2O + Phosphatidylglycerophosphate dioctadec-11-enoyl -> Phosphate + H+ + Phosphatidylglycerol dioctadec-11-enoyl in the cytosol. phosphatidylglycerol phosphate phosphatase (n-C18:1) (EC 3.1.3.27), no gene assigned.
- 2 S-Adenosyl-L-methionine + Phosphatidylglycerol dioctadec-11-enoyl -> 2 S-Adenosyl-homocysteine + 2 H+ + cyclopropane phosphatidylglycerol dioctadec-11,12-cyclo-anoyl in the cytosol. cyclopropane fatty acid synthase (Phosphatidylglycerol, n-C18:0) (EC 2.1.1.79), no gene assigned.
- ATP + Phosphate + H+ <-> ADP + PPi in the cytosol. polyphosphate kinase (EC 2.7.4.1), no gene assigned.
- 1.5 O2 + ProtoporphyrinogenIX -> 3 H2O + Protoporphyrin in the cytosol. protoporphyrinogen oxidase (aerobic) (EC 1.3.3.4), no gene assigned.
- Fe2+ + Protoporphyrin <-> Heme + 2 H+ in the cytosol. ferrochelatase, no gene assigned.
- 3 Fumarate + ProtoporphyrinogenIX -> 3 Succinate + Protoporphyrin in the cytosol. protoporphyrinogen oxidase (anaerobic) (EC 1.3.3.4), no gene assigned.
- H2O + UDP-N-acetylglucosamine -> UMP + N-Acetyl-D-glucosamine1-phosphate in the cytosol. UDP-N-acetyl-D-glucosamine pyrophosphohydrolase (periplasm) (EC 3.6.1.45), no gene assigned.
- H2O + UDP-galactose -> UMP + D-Galactose 1-phosphate in the cytosol. UDPgalactose pyrophosphohydrolase (EC 3.6.1.45), no gene assigned.
- H2O + UDPglucuronate -> UMP + D-Glucuronate 1-phosphate in the cytosol. UDP-D-glucuronate pyrophosphohydrolase (periplasm) (EC 3.6.1.45), no gene assigned.
- 2-Methylcitrate -> Pyruvate + Succinate in the cytosol. methyisocitrate lyase, mitochondrial (EC 4.1.3.30), no gene assigned.
- NADH + L-Glutamyl 5-phosphate <-> NAD + Phosphate + L-Glutamate5-semialdehyde in the cytosol. glutamate-5-semialdehyde dehydrogenase (EC 1.2.1.41), no gene assigned.
- ATP + CoA + H+ + hexacosanoate -> PPi + AMP + Hexacosanoyl-CoA in the cytosol. fatty-acid--CoA ligase (n-C26:0), peroxisomal (EC 6.2.1.3), no gene assigned.
- ATP + CoA + H+ + tetracosanoate -> PPi + AMP + Lignoceroyl-CoA in the cytosol. fatty-acid--CoA ligase (n-C24:0), peroxisomal (EC 6.2.1.3), no gene assigned.
- ATP + CoA + H+ + octadecynoate -> PPi + AMP + Octadecynoyl-CoA in the cytosol. fatty-acid--CoA ligase (octadecynoate) (EC 6.2.1.3), no gene assigned.
- S + Dethiobiotin -> 2 H+ + BIOT in the cytosol. biotin synthase (EC 2.8.1.6), no gene assigned.
- S-Adenosyl-L-methionine + Cytosine -> S-Adenosyl-homocysteine + H+ + 5-Methylcytosine in the cytosol. cytosine 5-methyltransferase (EC 2.1.1.37), no gene assigned.
- 2,3-Dihydroxy-3-methylvalerate -> H2O + (R)-2-Oxo-3-methylpentanoate in the cytosol. dihydroxy-acid dehydratase (2,3-dihydroxy-3-methylpentanoate) (EC 4.2.1.9), no gene assigned.
- Starch <-> Dextrin in the cytosol. alpha-amylase (EC 3.2.1.1), no gene assigned.
- H2O + 1,4-beta-D-Xylan <-> Xylose in the cytosol. xylan 1,4-beta-xylosidase (EC 3.2.1.37), no gene assigned.
- ATP + CoA + Fatty acid (Iso-C16:1) -> PPi + AMP + Iso-C16:1 CoA in the cytosol. fatty-acid--CoA ligase (Iso-C16:1) (EC 6.2.1.3), no gene assigned.
- ATP + CoA + Fatty acid (Anteiso-C17:1) -> PPi + AMP + Anteiso-C17:1 CoA in the cytosol. fatty-acid--CoA ligase (anteiso-C17:1) (EC 6.2.1.3), no gene assigned.
- ATP + CoA + Fatty acid (Iso-C17:1) -> PPi + AMP + Iso-C17:1 CoA in the cytosol. fatty-acid--CoA ligase (Iso-C17:1) (EC 6.2.1.3), no gene assigned.
- H2O + CMP + H+ -> NH3 + UMP in the cytosol. dCMP deaminase (CMP) (EC 3.5.4.12), no gene assigned.
- NAD + GTP -> NADP + GDP in the cytosol. NAD kinase (GTP) (EC 2.7.1.23), no gene assigned.
- NAD + dGTP -> NADP + dGDP in the cytosol. NAD kinase (dGTP) (EC 2.7.1.23), no gene assigned.
- NAD + TTP -> NADP + dTDP in the cytosol. NAD kinase (dTTP) (EC 2.7.1.23), no gene assigned.
- 3 H2O + 2,3-diketo5-methylthio-1-phosphopentane -> Phosphate + Formate + 7 H+ + 4-methylthio 2-oxobutyrate in the cytosol. 2,3-diketo-5-methylthio-1-phosphopentane degradation reaction, no gene assigned.
- H2O + ATP + Cbl <-> Phosphate + PPi + Calomide in the cytosol. cob(I)alamin adenosyltransferase (EC 2.5.1.17), no gene assigned.
- H2O + Phosphatidylglycerophosphate -> Phosphate + H+ + Phospatidylglycerol (Ecoli) in the cytosol. Phosphatidylglycerol phosphate phosphatase (Ecoli) (EC 3.1.3.27), no gene assigned.
- 45 CDPglycerol + N-Acetyl-beta-D-mannosaminyl-1,4-N-acetyl-D- glucosaminyldiphosphoundecaprenol -> 45 CMP + Prenol-45n teichoic acid in the cytosol. CDP-glycerol:poly(glycerophosphate) glycerophosphotransferase (EC 2.7.8.12), no gene assigned.
- 45 UDP-glucose + Prenol-45n teichoic acid -> 45 UDP + Prenol-45n teichoic acid-glucose substituted in the cytosol. Poly(glycerol-phosphate) alpha-glucosyltransferase (EC 2.4.1.52), no gene assigned.
- CO2 + Diisoheptadecanoylphosphatidylethanolamine -> 2 H+ + Diisoheptadecanoylphosphatidylserine in the cytosol. isoheptadecanoyl-phosphatidylserine decarboxylase (EC 4.1.1.65), no gene assigned.
- CO2 + Dianteisoheptadecanoylphosphatidylethanolamine -> 2 H+ + Dianteisoheptadecanoylphosphatidylserine in the cytosol. anteisoheptadecanoyl-phosphatidylserine decarboxylase (EC 4.1.1.65), no gene assigned.
- CO2 + Diisotetradecanoylphosphatidylethanolamine -> 2 H+ + Diisotetradecanoylphosphatidylserine in the cytosol. isotetradecanoyl-phosphatidylserine decarboxylase (EC 4.1.1.65), no gene assigned.
- CO2 + Diisopentadecanoylphosphatidylethanolamine -> 2 H+ + Diisopentadecanoylphosphatidylserine in the cytosol. isopentadecanoyl-phosphatidylserine decarboxylase (EC 4.1.1.65), no gene assigned.
- CO2 + Dianteisopentadecanoylphosphatidylethanolamine -> 2 H+ + Dianteisopentadecanoylphosphatidylserine in the cytosol. anteisopentadecanoyl-phosphatidylserine decarboxylase (EC 4.1.1.65), no gene assigned.
- CO2 + Diisohexadecanoylphosphatidylethanolamine -> 2 H+ + Diisohexadecanoylphosphatidylserine in the cytosol. isohexadecanoyl-phosphatidylserine decarboxylase (EC 4.1.1.65), no gene assigned.
- ATP + 1,2-Diisoheptadecanoyl-sn-glycerol -> ADP + 1,2-diisoheptadecanoyl-sn-glycerol 3-phosphate in the cytosol. isoheptadecanoyl-Diacylglycerol kinase (EC 2.7.1.107), no gene assigned.
- ATP + 1,2-Dianteisoheptadecanoyl-sn-glycerol -> ADP + 1,2-dianteisoheptadecanoyl-sn-glycerol 3-phosphate in the cytosol. anteisoheptadecanoyl-Diacylglycerol kinase (EC 2.7.1.107), no gene assigned.
- ATP + 1,2-Diisotetradecanoyl-sn-glycerol -> ADP + 1,2-diisotetradecanoyl-sn-glycerol 3-phosphate in the cytosol. isotetradecanoyl-Diacylglycerol kinase (EC 2.7.1.107), no gene assigned.
- ATP + 1,2-Diisopentadecanoyl-sn-glycerol -> ADP + 1,2-diisopentadecanoyl-sn-glycerol 3-phosphate in the cytosol. isopentadecanoyl-Diacylglycerol kinase (EC 2.7.1.107), no gene assigned.
- ATP + 1,2-Dianteisopentadecanoyl-sn-glycerol -> ADP + 1,2-dianteisopentadecanoyl-sn-glycerol 3-phosphate in the cytosol. anteisopentadecanoyl-Diacylglycerol kinase (EC 2.7.1.107), no gene assigned.
- ATP + 1,2-Diisohexadecanoyl-sn-glycerol -> ADP + 1,2-diisohexadecanoyl-sn-glycerol 3-phosphate in the cytosol. isohexadecanoyl-Diacylglycerol kinase (EC 2.7.1.107), no gene assigned.
- H2O + Diisoheptadecanoylphosphatidylglycerophosphate -> Phosphate + H+ + Diisoheptadecanoylphosphatidylglycerol in the cytosol. isoheptadecanoyl-Phosphatidylglycerophosphate phosphohydrolase (EC 3.1.3.27), no gene assigned.
- H2O + Dianteisoheptadecanoylphosphatidylglycerophosphate -> Phosphate + H+ + Dianteisoheptadecanoylphosphatidylglycerol in the cytosol. anteisoheptadecanoyl-Phosphatidylglycerophosphate phosphohydrolase (EC 3.1.3.27), no gene assigned.
- H2O + Diisotetradecanoylphosphatidylglycerophosphate -> Phosphate + H+ + Diisotetradecanoylphosphatidylglycerol in the cytosol. isotetradecanoyl-Phosphatidylglycerophosphate phosphohydrolase (EC 3.1.3.27), no gene assigned.
- H2O + Diisopentadecanoylphosphatidylglycerophosphate -> Phosphate + H+ + Diisopentadecanoylphosphatidylglycerol in the cytosol. isopentadecanoyl-Phosphatidylglycerophosphate phosphohydrolase (EC 3.1.3.27), no gene assigned.
- H2O + Dianteisopentadecanoylphosphatidylglycerophosphate -> Phosphate + H+ + Dianteisopentadecanoylphosphatidylglycerol in the cytosol. anteisopentadecanoyl-Phosphatidylglycerophosphate phosphohydrolase (EC 3.1.3.27), no gene assigned.
- H2O + Diisohexadecanoylphosphatidylglycerophosphate -> Phosphate + H+ + Diisohexadecanoylphosphatidylglycerol in the cytosol. isohexadecanoyl-Phosphatidylglycerophosphate phosphohydrolase (EC 3.1.3.27), no gene assigned.
- 24 CDPglycerol + Diglucosyl-1,2 dipalmitoylglycerol -> 24 CMP + Palmitoyllipoteichoic acid (n=24), linked, unsubstituted in the cytosol. palmitoyl-lipoteichoic acid synthesis (n=24), linked, unsubstituted (EC 2.7.8.12), no gene assigned.
- 24 UDP-glucose + Palmitoyllipoteichoic acid (n=24), linked, unsubstituted -> 24 UDP + Palmitoyllipoteichoic acid (n=24), linked, glucose substituted in the cytosol. palmitoyl-lipoteichoic acid synthesis (n=24), linked, glucose substituted (EC 2.4.1.52), no gene assigned.
- 24 CDPglycerol + Diglucosyl-1,2 dimyristoylglycerol -> 24 CMP + Myristoyllipoteichoic acid (n=24), linked, unsubstituted in the cytosol. myristoyl-lipoteichoic acid synthesis (n=24), linked, unsubstituted (EC 2.7.8.12), no gene assigned.
- 24 UDP-glucose + Myristoyllipoteichoic acid (n=24), linked, unsubstituted -> 24 UDP + Myristoyllipoteichoic acid (n=24), linked, glucose substituted in the cytosol. myristoyl-lipoteichoic acid synthesis (n=24), linked, glucose substituted (EC 2.4.1.52), no gene assigned.
- 24 CDPglycerol + Diglucosyl-1,2 distearoylglycerol -> 24 CMP + Stearoyllipoteichoic acid (n=24), linked, unsubstituted in the cytosol. stearoyl-lipoteichoic acid synthesis (n=24), linked, unsubstituted (EC 2.7.8.12), no gene assigned.
- 24 UDP-glucose + Stearoyllipoteichoic acid (n=24), linked, unsubstituted -> 24 UDP + Stearoyllipoteichoic acid (n=24), linked, glucose substituted in the cytosol. stearoyl-lipoteichoic acid synthesis (n=24), linked, glucose substituted (EC 2.4.1.52), no gene assigned.
- 24 CDPglycerol + Diglucosyl-1,2 diisoheptadecanoylglycerol -> 24 CMP + Isoheptadecanoyllipoteichoic acid (n=24), linked, unsubstituted in the cytosol. isoheptadecanoyl-lipoteichoic acid synthesis (n=24), linked, unsubstituted (EC 2.7.8.12), no gene assigned.
- 24 UDP-glucose + Isoheptadecanoyllipoteichoic acid (n=24), linked, unsubstituted -> 24 UDP + Isoheptadecanoyllipoteichoic acid (n=24), linked, glucose substituted in the cytosol. isoheptadecanoyl-lipoteichoic acid synthesis (n=24), linked, glucose substituted (EC 2.4.1.52), no gene assigned.
- 24 CDPglycerol + Diglucosyl-1,2 dianteisoheptadecanoylglycerol -> 24 CMP + Anteisoheptadecanoyllipoteichoic acid (n=24), linked, unsubstituted in the cytosol. anteisoheptadecanoyl-lipoteichoic acid synthesis (n=24), linked, unsubstituted (EC 2.7.8.12), no gene assigned.
- 24 UDP-glucose + Anteisoheptadecanoyllipoteichoic acid (n=24), linked, unsubstituted -> 24 UDP + Anteisoheptadecanoyllipoteichoic acid (n=24), linked, glucose substituted in the cytosol. anteisoheptadecanoyl-lipoteichoic acid synthesis (n=24), linked, glucose substituted (EC 2.4.1.52), no gene assigned.
- 24 CDPglycerol + Diglucosyl-1,2 diisotetradecanoylglycerol -> 24 CMP + Isotetradecanoyllipoteichoic acid (n=24), linked, unsubstituted in the cytosol. isotetradecanoyl-lipoteichoic acid synthesis (n=24), linked, unsubstituted (EC 2.7.8.12), no gene assigned.
- 24 UDP-glucose + Isotetradecanoyllipoteichoic acid (n=24), linked, unsubstituted -> 24 UDP + Isotetradecanoyllipoteichoic acid (n=24), linked, glucose substituted in the cytosol. isotetradecanoyl-lipoteichoic acid synthesis (n=24), linked, glucose substituted (EC 2.4.1.52), no gene assigned.
- 24 CDPglycerol + Diglucosyl-1,2 diisopentadecanoylglycerol -> 24 CMP + Isopentadecanoyllipoteichoic acid (n=24), linked, unsubstituted in the cytosol. isopentadecanoyl-lipoteichoic acid synthesis (n=24), linked, unsubstituted (EC 2.7.8.12), no gene assigned.
- 24 UDP-glucose + Isopentadecanoyllipoteichoic acid (n=24), linked, unsubstituted -> 24 UDP + Isopentadecanoyllipoteichoic acid (n=24), linked, glucose substituted in the cytosol. isopentadecanoyl-lipoteichoic acid synthesis (n=24), linked, glucose substituted (EC 2.4.1.52), no gene assigned.
- 24 CDPglycerol + Diglucosyl-1,2 dianteisopentadecanoylglycerol -> 24 CMP + Anteisopentadecanoyllipoteichoic acid (n=24), linked, unsubstituted in the cytosol. anteisopentadecanoyl-lipoteichoic acid synthesis (n=24), linked, unsubstituted (EC 2.7.8.12), no gene assigned.
- 24 UDP-glucose + Anteisopentadecanoyllipoteichoic acid (n=24), linked, unsubstituted -> 24 UDP + Anteisopentadecanoyllipoteichoic acid (n=24), linked, glucose substituted in the cytosol. anteisopentadecanoyl-lipoteichoic acid synthesis (n=24), linked, glucose substituted (EC 2.4.1.52), no gene assigned.
- 24 CDPglycerol + Diglucosyl-1,2 diisohexadecanoylglycerol -> 24 CMP + Isohexadecanoyllipoteichoic acid (n=24), linked, unsubstituted in the cytosol. isohexadecanoyl-lipoteichoic acid synthesis (n=24), linked, unsubstituted (EC 2.7.8.12), no gene assigned.
- 24 UDP-glucose + Isohexadecanoyllipoteichoic acid (n=24), linked, unsubstituted -> 24 UDP + Isohexadecanoyllipoteichoic acid (n=24), linked, glucose substituted in the cytosol. isohexadecanoyl-lipoteichoic acid synthesis (n=24), linked, glucose substituted (EC 2.4.1.52), no gene assigned.
- ATP + CoA + H+ + fa1 -> PPi + AMP + Iso-C14:0 CoA in the cytosol. fatty-acid--CoA ligase (Iso-C14:0) (EC 6.2.1.3), no gene assigned.
- ATP + CoA + H+ + fa4 -> PPi + AMP + Anteiso-C15:0 CoA in the cytosol. fatty-acid--CoA ligase (anteiso-C15:0) (EC 6.2.1.3), no gene assigned.
- ATP + CoA + H+ + fa3 -> PPi + AMP + Iso-C15:0 CoA in the cytosol. fatty-acid--CoA ligase (Iso-C15:0) (EC 6.2.1.3), no gene assigned.
- ATP + CoA + H+ + fa6 -> PPi + AMP + Iso-C16:0 CoA in the cytosol. fatty-acid--CoA ligase (Iso-C16:0) (EC 6.2.1.3), no gene assigned.
- ATP + CoA + H+ + fa12 -> PPi + AMP + Anteiso-C17:0 CoA in the cytosol. fatty-acid--CoA ligase (anteiso-C17:0) (EC 6.2.1.3), no gene assigned.
- ATP + CoA + H+ + fa11 -> PPi + AMP + Iso-C17:0 CoA in the cytosol. fatty-acid--CoA ligase (Iso-C17:0) (EC 6.2.1.3), no gene assigned.
- 5-Dehydroquinate -> H2O + 5-Dehydroshikimate in the cytosol. 3-dehydroquinate dehydratase, no gene assigned.
- NADPH + H+ + 5-Dehydroshikimate -> NADP + Shikimate in the cytosol. Shikimate:NADP+ 5-oxidoreductase (EC 1.1.1.25), no gene assigned.
- S-Adenosyl-L-methionine + tRNA guanine -> S-Adenosyl-homocysteine + H+ + tRNA containing N1-methylguanine in the cytosol. S-Adenosyl-L-methionine:tRNA (guanine-N1-)-methyltransferase (EC 2.1.1.31), no gene assigned.
- S-Adenosyl-L-methionine + tRNA guanine -> S-Adenosyl-homocysteine + tRNA containing N7-methylguanine in the cytosol. S-Adenosyl-L-methionine:tRNA (guanine-N7-)-methyltransferase (EC 2.1.1.33), no gene assigned.
- H2O + Penicillin G -> H+ + Benzylpenicilloic acid in the cytosol. rxn11599 (EC 3.5.2.6), no gene assigned.
- H2O + Gly-Cys -> Glycine + L-Cysteine in the cytosol. Gly-Cys aminopeptidase (EC 3.4.11.2), no gene assigned.
- H2O + Gly-Leu -> Glycine + L-Leucine in the cytosol. Gly-Leu aminopeptidase (EC 3.4.11.2), no gene assigned.
- H2O + Gly-Phe -> Glycine + L-Phenylalanine in the cytosol. Gly-Phe aminopeptidase (EC 3.4.11.2), no gene assigned.
- H2O + Gly-Tyr -> Glycine + L-Tyrosine in the cytosol. Gly-Try aminopeptidase (EC 3.4.11.2), no gene assigned.
- H2O + Crotonyl-CoA <-> 3-Hydroxybutyryl-CoA in the cytosol. 3-Hydroxybutyryl-CoA-hydratase, no gene assigned.
- NAD + 3-Hydroxybutyryl-CoA <-> NADH + H+ + Acetoacetyl-CoA in the cytosol. 3-Hydroxybutyryl-CoA-reductase, no gene assigned.
- NADP + H+ + ferrodoxin (reduced form 4:2) <-> NADPH + ferrodoxin (oxidized form 4:2) in the cytosol. ferredoxin-NADP reductase (EC 1.18.1.2), no gene assigned.
- 2 Undecaprenyl-diphospho-N-acetylmuramoyl--N-acetylglucosamine-L-ala-D-glu-meso-2-6-diaminopimeloyl-D-ala-D-ala -> 2 H+ + 2 Bactoprenyl diphosphate + two linked disacharide pentapeptide murein units (uncrosslinked, middle of chain) in the cytosol. Peptidoglycan subunit synthesis, no gene assigned.
- ATP + tRNA uridine + C15812 <-> PPi + AMP + C15811 + tRNA containing s2U in the cytosol. [enzyme]-S-sulfanylcysteine:tRNA-uridine sulfurtransferase(ATP-hydrolysing) (EC 2.8.1.4), no gene assigned.
- NADPH + H+ + 2-Keto-D-gluconic acid -> NADP + GLCN in the cytosol. D-gluconate:NADP+ 2-oxidoreductase (EC 1.1.1.215), no gene assigned.
- 2 H+ + 2 Cytochrome c2+ + Nitrate -> H2O + Nitrite + 2 Cytochrome c3+ in the cytosol. Nitrite:(acceptor) oxidoreductase (EC 1.7.99.4), no gene assigned.
- ATP + Protein tyrosine -> ADP + Protein tyrosine phosphate in the cytosol. ATP:[protein]-L-tyrosine O-phosphotransferase (receptor-type) (EC 2.7.10.1, 2.7.10.2, 2.7.12.1, 2.7.12.2), no gene assigned.
- H2O + Protein tyrosine phosphate -> Phosphate + H+ + Protein tyrosine in the cytosol. Protein-tyrosine-phosphate phosphohydrolase (EC 3.1.3.48), no gene assigned.